Transport, extracellular in Streptococcus mutans W6
Subsystem of AGORA2 Streptococcus mutans W6, a genome-scale metabolic model of Streptococcus mutans W6, version 2.01. It holds 150 reactions and 108 genes.

1. 4-aminobenzoic acid transport via proton symport (4ABZt2)
   4-Aminobenzoate [extracellular space] + H+ [extracellular space] -> 4-Aminobenzoate [cytosol] + H+ [cytosol]

2. Acetaldehyde Reversible Transport (ACALDt)
   Acetaldehyde [extracellular space] <-> Acetaldehyde [cytosol]
   MetaNetX MNXR95212

3. N-acetylglucosamine transport via proton symport irreversible (ACGAMt2)
   N-acetyl-D-glucosamine [extracellular space] + H+ [extracellular space] -> N-acetyl-D-glucosamine [cytosol] + H+ [cytosol]

4. N-Acetyl-D-glucosamine transport via PEP:Pyr PTS (ACGApts), EC 2.7.1.69
   N-acetyl-D-glucosamine [extracellular space] + Phosphoenolpyruvate [cytosol] -> N-acetyl-D-glucosamine 6-phosphate(2-) [cytosol] + Pyruvate [cytosol]
   Genes: SMU78_RS07905 and unknown genes
   MetaNetX MNXR81468

5. R acetoin diffusion (ACTNdiff)
   (R)-Acetoin [extracellular space] <-> (R)-Acetoin [cytosol]

6. acetate transporter (ACtr)
   Acetate [extracellular space] <-> Acetate [cytosol]

7. adenine transport in via proton symport (ADEt2)
   Adenine [extracellular space] + H+ [extracellular space] -> Adenine [cytosol] + H+ [cytosol]

8. Adenosylcobalamin transport via ABC system (ADOCBLabc)
   Adenosylcobalamin [extracellular space] + ATP [cytosol] + H2O [cytosol] -> Adenosylcobalamin [cytosol] + ADP [cytosol] + H+ [cytosol] + phosphate [cytosol]
   Genes: 857122.3.309_58.peg
   MetaNetX MNXR79875

9. L-alanyl-L-aspartate transport via ABC system (ALAASPabc)
   L-alanyl-L-aspartate [extracellular space] + ATP [cytosol] + H2O [cytosol] -> ADP [cytosol] + L-alanyl-L-aspartate [cytosol] + H+ [cytosol] + phosphate [cytosol]
   Genes: SMU78_RS02560 or SMU78_RS02570 or SMU78_RS02565 or SMU78_RS02580
   MetaNetX MNXR66728

10. L-alanyl-L-glutamine transport via ABC system (ALAGLNabc)
   L-alanyl-L-glutamine [extracellular space] + ATP [cytosol] + H2O [cytosol] -> ADP [cytosol] + L-alanyl-L-glutamine [cytosol] + H+ [cytosol] + phosphate [cytosol]
   Genes: SMU78_RS02560 or SMU78_RS02570 or SMU78_RS02565 or SMU78_RS02580
   MetaNetX MNXR66733

11. L-alanyl-L-glutamate transport via ABC system (ALAGLUabc)
   L-alanyl-L-glutamate [extracellular space] + ATP [cytosol] + H2O [cytosol] -> ADP [cytosol] + L-alanyl-L-glutamate [cytosol] + H+ [cytosol] + phosphate [cytosol]
   Genes: SMU78_RS02560 or SMU78_RS02570 or SMU78_RS02565 or SMU78_RS02580
   MetaNetX MNXR27782

12. L-alanylglycine transport via ABC system (ALAGLYabc)
   L-alanylglycine [extracellular space] + ATP [cytosol] + H2O [cytosol] -> ADP [cytosol] + L-alanylglycine [cytosol] + H+ [cytosol] + phosphate [cytosol]
   Genes: SMU78_RS02560 or SMU78_RS02570 or SMU78_RS02565 or SMU78_RS02580
   MetaNetX MNXR66734

13. L-alanyl-L-histidine transport via ABC system (ALAHISabc)
   L-alanyl-L-histidine [extracellular space] + ATP [cytosol] + H2O [cytosol] -> ADP [cytosol] + L-alanyl-L-histidine [cytosol] + H+ [cytosol] + phosphate [cytosol]
   Genes: SMU78_RS02560 or SMU78_RS02570 or SMU78_RS02565 or SMU78_RS02580
   MetaNetX MNXR66735

14. L-alanyl-L-leucine transport via ABC system (ALALEUabc)
   L-alanyl-L-leucine [extracellular space] + ATP [cytosol] + H2O [cytosol] -> ADP [cytosol] + L-alanyl-L-leucine [cytosol] + H+ [cytosol] + phosphate [cytosol]
   Genes: SMU78_RS02560 or SMU78_RS02570 or SMU78_RS02565 or SMU78_RS02580
   MetaNetX MNXR66736

15. L-alanyl-L-threonine transport via ABC system (ALATHRabc)
   L-alanyl-L-threonine [extracellular space] + ATP [cytosol] + H2O [cytosol] -> ADP [cytosol] + L-alanyl-L-threonine [cytosol] + H+ [cytosol] + phosphate [cytosol]
   Genes: SMU78_RS02560 or SMU78_RS02570 or SMU78_RS02565 or SMU78_RS02580
   MetaNetX MNXR79909

16. L-Alanine Reversible Transport via Proton Symport (ALAt2r)
   L-alanine [extracellular space] + H+ [extracellular space] <-> L-alanine [cytosol] + H+ [cytosol]
   MetaNetX MNXR95704

17. arbutin transport via PEP:Pyr PTS (ARBTpts)
   Arbutin [extracellular space] + Phosphoenolpyruvate [cytosol] -> Arbutin 6-phosphate [cytosol] + Pyruvate [cytosol]
   Genes: SMU78_RS07905 and SMU78_RS03125 and SMU78_RS03125 and unknown gene and SMU78_RS03125
   MetaNetX MNXR27756

18. L-arabinose transport via ABC system (ARBabc), EC 3.6.3.17
   L-arabinose [extracellular space] + ATP [cytosol] + H2O [cytosol] -> ADP [cytosol] + L-arabinose [cytosol] + H+ [cytosol] + phosphate [cytosol]
   Genes: (SMU78_RS01020 and SMU78_RS01015 and SMU78_RS01010) or (SMU78_RS04595 or SMU78_RS01030)
   MetaNetX MNXR774

19. L-arginine transport via ABC system (ARGabc), EC 3.6.3.21
   L-arginine [extracellular space] + ATP [cytosol] + H2O [cytosol] -> ADP [cytosol] + L-arginine [cytosol] + H+ [cytosol] + phosphate [cytosol]
   Genes: 857122.3.1404_30.peg
   MetaNetX MNXR785

20. arsenobetaine transport in via ABC system (ARSENBabc)
   Arsenobetaine [extracellular space] + ATP [cytosol] + H2O [cytosol] -> ADP [cytosol] + Arsenobetaine [cytosol] + H+ [cytosol] + phosphate [cytosol]
   Genes: SMU78_RS07050 and SMU78_RS07050 and SMU78_RS07055
   MetaNetX MNXR79898

21. L-aspartate reversible transport via proton symport (ASPt2r)
   L-aspartate [extracellular space] + H+ [extracellular space] <-> L-aspartate [cytosol] + H+ [cytosol]
   MetaNetX MNXR873

22. Biotin transport via ABC system (BTNabc)
   ATP [cytosol] + Biotin [extracellular space] + H2O [cytosol] -> ADP [cytosol] + Biotin [cytosol] + H+ [cytosol] + phosphate [cytosol]
   Genes: 857122.3.619_16.peg
   MetaNetX MNXR27598

23. butanesulfonate transport via ABC system (BUTSO3abc)
   ATP [cytosol] + butanesulfonate [extracellular space] + H2O [cytosol] -> ADP [cytosol] + butanesulfonate [cytosol] + H+ [cytosol] + phosphate [cytosol]
   Genes: SMU78_RS08370 and unknown genes
   MetaNetX MNXR55116

24. Benzamide transport via proton symport (BZAMt2r)
   Benzamide [extracellular space] + H+ [extracellular space] <-> Benzamide [cytosol] + H+ [cytosol]

25. beta-glucuronidase reaction product export Benzoate (BZte)
   benzoate [cytosol] -> benzoate [extracellular space]

26. Calcium transport via proton antiport, irreversible (CAt4i)
   calcium(2+) [extracellular space] + H+ [cytosol] -> calcium(2+) [cytosol] + H+ [extracellular space]
   MetaNetX MNXR1036

27. cadmium transport out via ABC system (CD2abc1), EC 3.6.3.3, 3.6.3.46
   ATP [cytosol] + Cadmium [cytosol] + H2O [cytosol] -> ADP [cytosol] + Cadmium [extracellular space] + H+ [cytosol] + phosphate [cytosol]
   Genes: SMU78_RS06260
   MetaNetX MNXR19981

28. cellobiose transport via PEPPyr PTS (CELBpts)
   cellobiose [extracellular space] + Phosphoenolpyruvate [cytosol] -> 6-Phospho-beta-D-glucosyl-(1,4)-D-glucose [cytosol] + Pyruvate [cytosol]
   Genes: (SMU78_RS09220 and SMU78_RS09210) or SMU78_RS09200
   MetaNetX MNXR66727

29. L-cysteinylglycine transport via ABC system (CGLYabc)
   ATP [cytosol] + L-cysteinylglycine [extracellular space] + H2O [cytosol] -> ADP [cytosol] + L-cysteinylglycine [cytosol] + H+ [cytosol] + phosphate [cytosol]
   Genes: SMU78_RS02560 or SMU78_RS02570 or SMU78_RS02565 or SMU78_RS02580
   MetaNetX MNXR1130

30. choline transport via ABC system (CHLabc)
   ATP [cytosol] + Choline [extracellular space] + H2O [cytosol] -> ADP [cytosol] + Choline [cytosol] + H+ [cytosol] + phosphate [cytosol]
   Genes: SMU78_RS03540 and SMU78_RS03535 and SMU78_RS03530 and SMU78_RS03545
   MetaNetX MNXR1145

31. Choline ABC transport (CHOLabc)
   ATP [cytosol] + Choline sulfate [extracellular space] + H2O [cytosol] -> ADP [cytosol] + Choline sulfate [cytosol] + H+ [cytosol] + phosphate [cytosol]
   Genes: SMU78_RS03540 and SMU78_RS03535 and SMU78_RS03530 and SMU78_RS03545
   MetaNetX MNXR1157

32. CO2 Transporter via Diffusion (CO2t)
   CO2 [extracellular space] <-> CO2 [cytosol]
   MetaNetX MNXR96810

33. cobalt transport in/out via permease (no H+) (COBALTt5)
   Co2+ [cytosol] <-> Co2+ [extracellular space]
   Genes: SMU78_RS03975
   MetaNetX MNXR82021

34. L-carnitine transport via ABC system (CRNabc)
   ATP [cytosol] + L-Carnitine [extracellular space] + H2O [cytosol] -> ADP [cytosol] + L-Carnitine [cytosol] + H+ [cytosol] + phosphate [cytosol]
   Genes: SMU78_RS03530 and SMU78_RS03545 and SMU78_RS03540 and SMU78_RS03535
   MetaNetX MNXR93923

35. Crotono-betaine ABC transport (CTBTabc)
   ATP [cytosol] + crotonobetaine [extracellular space] + H2O [cytosol] -> ADP [cytosol] + crotonobetaine [cytosol] + H+ [cytosol] + phosphate [cytosol]
   Genes: SMU78_RS07050 and SMU78_RS07050 and SMU78_RS07055
   MetaNetX MNXR1315

36. L-cysteine transport via ABC system (CYSabc), EC 3.6.3.21
   ATP [cytosol] + L-cysteine [extracellular space] + H2O [cytosol] -> ADP [cytosol] + L-cysteine [cytosol] + H+ [cytosol] + phosphate [cytosol]
   Genes: 857122.3.1257_19.peg or 857122.3.1446_20.peg or 857122.3.1447_19.peg
   MetaNetX MNXR1366

37. diacetyl transport out via proton antiport (DACTt3)
   Diacetyl [cytosol] + H+ [extracellular space] -> Diacetyl [extracellular space] + H+ [cytosol]

38. Gemcitabine (2,2-difluorodeoxycytidine) Purine nucleoside ABC transporter (DFDCYTDabc)
   ATP [cytosol] + Gemcitabine [extracellular space] + H2O [cytosol] -> ADP [cytosol] + Gemcitabine [cytosol] + H+ [cytosol] + phosphate [cytosol]
   Genes: 857122.3.456_22.peg or 857122.3.457_23.peg or 857122.3.458_24.peg or 857122.3.459_25.peg

39. 2,2-Difluorodeoxyuridine export (DFDURIte)
   2,2-Difluorodeoxyuridine [cytosol] -> 2,2-Difluorodeoxyuridine [extracellular space]
   Genes: 857122.3.456_22.peg or 857122.3.457_23.peg or 857122.3.458_24.peg or 857122.3.459_25.peg

40. ethanesulfonate transport via ABC system (ETHSO3abc)
   ATP [cytosol] + ethanesulfonate [extracellular space] + H2O [cytosol] -> ADP [cytosol] + ethanesulfonate [cytosol] + H+ [cytosol] + phosphate [cytosol]
   Genes: SMU78_RS08370 and unknown genes
   MetaNetX MNXR68817

41. ethanol reversible transport via proton symport (ETOHt2r)
   Ethanol [extracellular space] + H+ [extracellular space] <-> Ethanol [cytosol] + H+ [cytosol]

42. iron (II) transport via ABC system (FE2abc)
   ATP [cytosol] + Fe2+ [extracellular space] + H2O [cytosol] -> ADP [cytosol] + Fe2+ [cytosol] + H+ [cytosol] + phosphate [cytosol]
   Genes: WP_002273510.1 or SMU78_RS00615
   MetaNetX MNXR2211

43. iron (III) transport via ABC system (FE3abc), EC 3.6.3.30
   ATP [cytosol] + Fe3+ [extracellular space] + H2O [cytosol] -> ADP [cytosol] + Fe3+ [cytosol] + H+ [cytosol] + phosphate [cytosol]
   MetaNetX MNXR2227

44. Ferrichrome transport via ABC module (FECRMabc)
   ATP [cytosol] + Ferrichrome [extracellular space] + H2O [cytosol] -> ADP [cytosol] + Ferrichrome [cytosol] + H+ [cytosol] + phosphate [cytosol]
   Genes: unknown genes and SMU78_RS03205
   MetaNetX MNXR2233

45. iron (III) dicitrate transport via ABC system (FEDCabc)
   ATP [cytosol] + 2 Citrate [extracellular space] + Fe3+ [extracellular space] + H2O [cytosol] -> ADP [cytosol] + 2 Citrate [cytosol] + Fe3+ [cytosol] + H+ [cytosol] + phosphate [cytosol]
   Genes: SMU78_RS03200
   MetaNetX MNXR2236

46. formate transport via diffusion (FORt)
   Formate [extracellular space] <-> Formate [cytosol]

47. D-fructose transport via PEP:Pyr PTS (FRUpts)
   D-Fructose [extracellular space] + Phosphoenolpyruvate [cytosol] -> D-Fructose 1-phosphate [cytosol] + Pyruvate [cytosol]
   Genes: unknown gene and SMU78_RS09545 and SMU78_RS09545 and SMU78_RS09545 and SMU78_RS07905
   MetaNetX MNXR82881

48. Transport of D-Fructose via Uniport (FRUt1r)
   D-Fructose [extracellular space] <-> D-Fructose [cytosol]
   MetaNetX MNXR99663

49. Galactitol transport via PEP:Pyr PTS (GALTpts)
   galactitol [extracellular space] + Phosphoenolpyruvate [cytosol] -> Galactitol 1-phosphate [cytosol] + Pyruvate [cytosol]
   Genes: unknown genes and SMU78_RS07905
   MetaNetX MNXR2532

50. D-galactose transport via ABC system (GALabc), EC 3.6.3.17
   ATP [cytosol] + D-Galactose [extracellular space] + H2O [cytosol] -> ADP [cytosol] + D-Galactose [cytosol] + H+ [cytosol] + phosphate [cytosol]
   MetaNetX MNXR50923

51. D-glucosamine transport via PEP:Pyr PTS (GAMpts)
   D-Glucosamine [extracellular space] + Phosphoenolpyruvate [cytosol] -> D-Glucosamine 6-phosphate [cytosol] + Pyruvate [cytosol]
   Genes: unknown gene and SMU78_RS07905
   MetaNetX MNXR2545

52. gbbtn[c] ABC transport (GBBTNabc)
   ATP [cytosol] + gamma-butyrobetaine [extracellular space] + H2O [cytosol] -> ADP [cytosol] + gamma-butyrobetaine [cytosol] + H+ [cytosol] + phosphate [cytosol]
   Genes: SMU78_RS07050 and SMU78_RS07055 and SMU78_RS07050
   MetaNetX MNXR93926

53. Glycoaldehydye reversible transport (GCALDt)
   glycolaldehyde [extracellular space] <-> glycolaldehyde [cytosol]
   MetaNetX MNXR2566

54. D-glucose transport via ABC system (GLCabc), EC 3.6.3.17
   ATP [cytosol] + D-glucose [extracellular space] + H2O [cytosol] -> ADP [cytosol] + D-glucose [cytosol] + H+ [cytosol] + phosphate [cytosol]
   Genes: (SMU78_RS01020 and SMU78_RS01015 and SMU78_RS01010) or (SMU78_RS01030 or SMU78_RS04595)
   MetaNetX MNXR93922

55. D-glucose transport via PEP:Pyr PTS (GLCpts)
   D-glucose [extracellular space] + Phosphoenolpyruvate [cytosol] -> D-Glucose 6-phosphate [cytosol] + Pyruvate [cytosol]
   Genes: (SMU78_RS07905 and unknown genes or (SMU78_RS06215 and SMU78_RS06215)
   MetaNetX MNXR93928

56. L-glutamate transport via proton symport, reversible (GLUt2r)
   L-glutamate [extracellular space] + H+ [extracellular space] <-> L-glutamate [cytosol] + H+ [cytosol]
   MetaNetX MNXR31615

57. Glycyl-L-asparagine transport via ABC system (GLYASNabc)
   ATP [cytosol] + Glycyl-L-asparagine [extracellular space] + H2O [cytosol] -> ADP [cytosol] + Glycyl-L-asparagine [cytosol] + H+ [cytosol] + phosphate [cytosol]
   Genes: SMU78_RS02560 or SMU78_RS02570 or SMU78_RS02565 or SMU78_RS02580
   MetaNetX MNXR66738

58. Glycyl-L-aspartate transport via ABC system (GLYASPabc)
   ATP [cytosol] + Glycyl-L-aspartate [extracellular space] + H2O [cytosol] -> ADP [cytosol] + Glycyl-L-aspartate [cytosol] + H+ [cytosol] + phosphate [cytosol]
   Genes: SMU78_RS02560 or SMU78_RS02570 or SMU78_RS02565 or SMU78_RS02580
   MetaNetX MNXR66732

59. Glycine betaine transport via ABC system (GLYBabc)
   ATP [cytosol] + glycine betaine [extracellular space] + H2O [cytosol] -> ADP [cytosol] + glycine betaine [cytosol] + H+ [cytosol] + phosphate [cytosol]
   Genes: (SMU78_RS07055 and SMU78_RS07050 and SMU78_RS07050) or (SMU78_RS08065 or SMU78_RS07215) or SMU78_RS07210 or SMU78_RS07055
   MetaNetX MNXR2744

60. Gly-Cys ABC transporter (GLYCYSabc)
   ATP [cytosol] + Gly-Cys [extracellular space] + H2O [cytosol] -> ADP [cytosol] + Gly-Cys [cytosol] + H+ [cytosol] + phosphate [cytosol]
   Genes: SMU78_RS02560 or SMU78_RS02570 or SMU78_RS02565 or SMU78_RS02580
   MetaNetX MNXR29608

61. Glycyl-L-glutamine transport via ABC system (GLYGLNabc)
   ATP [cytosol] + Glycyl-L-glutamine [extracellular space] + H2O [cytosol] -> ADP [cytosol] + Glycyl-L-glutamine [cytosol] + H+ [cytosol] + phosphate [cytosol]
   Genes: SMU78_RS02560 or SMU78_RS02570 or SMU78_RS02565 or SMU78_RS02580
   MetaNetX MNXR66739

62. Glycyl-L-glutamate transport via ABC system (GLYGLUabc)
   ATP [cytosol] + Glycyl-L-glutamate [extracellular space] + H2O [cytosol] -> ADP [cytosol] + Glycyl-L-glutamate [cytosol] + H+ [cytosol] + phosphate [cytosol]
   Genes: SMU78_RS02560 or SMU78_RS02570 or SMU78_RS02565 or SMU78_RS02580
   MetaNetX MNXR66729

63. Transport of Glycylleucine by the Apical Pept1 Amino Acid Transporters (GLYLEUPEPT1tc)
   Glycylleucine [extracellular space] + H+ [extracellular space] -> Glycylleucine [cytosol] + H+ [cytosol]
   Genes: SMU78_RS02560 or SMU78_RS02570 or SMU78_RS02565 or SMU78_RS02580
   MetaNetX MNXR100350

64. Glycyl-L-methionine transport via ABC system (GLYMETabc)
   ATP [cytosol] + Glycyl-L-methionine [extracellular space] + H2O [cytosol] -> ADP [cytosol] + Glycyl-L-methionine [cytosol] + H+ [cytosol] + phosphate [cytosol]
   Genes: SMU78_RS02560 or SMU78_RS02570 or SMU78_RS02565 or SMU78_RS02580
   MetaNetX MNXR66730

65. Glycyl-L-phenylalanine transport via ABC system (GLYPHEabc)
   ATP [cytosol] + Glycylphenylalanine [extracellular space] + H2O [cytosol] -> ADP [cytosol] + Glycylphenylalanine [cytosol] + H+ [cytosol] + phosphate [cytosol]
   Genes: SMU78_RS02560 or SMU78_RS02570 or SMU78_RS02565 or SMU78_RS02580
   MetaNetX MNXR29610

66. Glycyl-L-proline transport via ABC system (GLYPROabc)
   ATP [cytosol] + Glycylproline [extracellular space] + H2O [cytosol] -> ADP [cytosol] + Glycylproline [cytosol] + H+ [cytosol] + phosphate [cytosol]
   Genes: SMU78_RS02560 or SMU78_RS02570 or SMU78_RS02565 or SMU78_RS02580
   MetaNetX MNXR27780

67. Glycyl-L-tyrosine transport via ABC system (GLYTYRabc)
   ATP [cytosol] + Glycyl-L-tyrosine [extracellular space] + H2O [cytosol] -> ADP [cytosol] + Glycyl-L-tyrosine [cytosol] + H+ [cytosol] + phosphate [cytosol]
   Genes: SMU78_RS02560 or SMU78_RS02570 or SMU78_RS02565 or SMU78_RS02580
   MetaNetX MNXR29611

68. guanine transport in via proton symport (GUAt2)
   Guanine [extracellular space] + H+ [extracellular space] -> Guanine [cytosol] + H+ [cytosol]

69. H2O Transport via Diffusion (H2Ot)
   H2O [extracellular space] <-> H2O [cytosol]
   MetaNetX MNXR98641

70. Heme transport via ABC system (HEMEti), EC 3.6.3.41
   ATP [cytosol] + H2O [cytosol] + Protoheme [extracellular space] -> ADP [cytosol] + H+ [cytosol] + Protoheme [cytosol] + phosphate [cytosol]
   MetaNetX MNXR76153

71. hexanesulfonate transport via ABC system (HEXSabc)
   ATP [cytosol] + H2O [cytosol] + hexanesulfonate [extracellular space] -> ADP [cytosol] + H+ [cytosol] + hexanesulfonate [cytosol] + phosphate [cytosol]
   Genes: SMU78_RS08370 and unknown genes
   MetaNetX MNXR79916

72. Mercury (Hg+2) ABC transporter (HG2abc)
   ATP [cytosol] + H2O [cytosol] + Hg2+ [cytosol] -> ADP [cytosol] + H+ [cytosol] + Hg2+ [extracellular space] + phosphate [cytosol]
   Genes: SMU78_RS06260
   MetaNetX MNXR2956

73. Transport of L-Histidine by Y+ Transporter (HISCAT1)
   L-histidine [cytosol] <-> L-histidine [extracellular space]
   Genes: 857122.3.1154_16.peg

74. Hydroxymethylpyrimidine transport via ABC (HMPyrABC)
   4-Amino-5-hydroxymethyl-2-methylpyrimidine [extracellular space] + ATP [cytosol] + H2O [cytosol] -> 4-Amino-5-hydroxymethyl-2-methylpyrimidine [cytosol] + ADP [cytosol] + H+ [cytosol] + phosphate [cytosol]
   Genes: 857122.3.850.peg

75. L-isoleucine transport via ABC system (ILEabc)
   ATP [cytosol] + H2O [cytosol] + L-isoleucine [extracellular space] -> ADP [cytosol] + H+ [cytosol] + L-isoleucine [cytosol] + phosphate [cytosol]
   Genes: 857122.3.1479_22.peg or 857122.3.1480_23.peg or 857122.3.1481_26.peg or 857122.3.1482_25.peg or 857122.3.1483_24.peg
   MetaNetX MNXR3094

76. Inulin import through ABC transport system (INULINabc)
   ATP [cytosol] + H2O [cytosol] + Chicory inulin [extracellular space] -> ADP [cytosol] + H+ [cytosol] + Chicory inulin [cytosol] + phosphate [cytosol]

77. isethionate transport via ABC system (ISETACabc)
   ATP [cytosol] + H2O [cytosol] + Isethionic acid [extracellular space] -> ADP [cytosol] + H+ [cytosol] + Isethionic acid [cytosol] + phosphate [cytosol]
   Genes: unknown genes and SMU78_RS08370
   MetaNetX MNXR3136

78. Lactose transport via PEP:Pyr PTS (LACpts), EC 2.8.3.1
   Lactose [extracellular space] + Phosphoenolpyruvate [cytosol] -> Lactose 6-phosphate [cytosol] + Pyruvate [cytosol]
   Genes: SMU78_RS00495 or SMU78_RS00500 or SMU78_RS00495
   MetaNetX MNXR3198

79. L-cysteate transport via ABC system (LCYSTabc)
   L-cysteate(1-) [extracellular space] + ATP [cytosol] + H2O [cytosol] -> L-cysteate(1-) [cytosol] + ADP [cytosol] + H+ [cytosol] + phosphate [cytosol]
   Genes: unknown genes and SMU78_RS08370
   MetaNetX MNXR27800

80. L-leucine transport via ABC system (LEUabc)
   ATP [cytosol] + H2O [cytosol] + L-leucine [extracellular space] -> ADP [cytosol] + H+ [cytosol] + L-leucine [cytosol] + phosphate [cytosol]
   Genes: 857122.3.1479_22.peg or 857122.3.1480_23.peg or 857122.3.1481_26.peg or 857122.3.1482_25.peg or 857122.3.1483_24.peg
   MetaNetX MNXR3222

81. L-leucine reversible transport via proton symport (LEUt2r)
   H+ [extracellular space] + L-leucine [extracellular space] <-> H+ [cytosol] + L-leucine [cytosol]
   MetaNetX MNXR3223

82. L-lysine reversible transport via proton symport (LYSt2r)
   H+ [extracellular space] + L-lysine [extracellular space] <-> H+ [cytosol] + L-lysine [cytosol]
   Genes: 857122.3.1403_28.peg
   MetaNetX MNXR3355

83. L-Lactate Reversible Transport via Proton Symport (L_LACt2r)
   H+ [extracellular space] + L-lactate [extracellular space] <-> H+ [cytosol] + L-lactate [cytosol]
   MetaNetX MNXR101277

84. maltohexaose transport via ABC system (MALTHXabc)
   ATP [cytosol] + H2O [cytosol] + Maltohexaose [extracellular space] -> ADP [cytosol] + H+ [cytosol] + Maltohexaose [cytosol] + phosphate [cytosol]
   Genes: SMU78_RS04605 or SMU78_RS04600 or SMU78_RS04610
   MetaNetX MNXR55687

85. Maltotriose transport via ABC system (MALTTRabc), EC 3.6.3
   ATP [cytosol] + H2O [cytosol] + maltotriose [extracellular space] -> ADP [cytosol] + H+ [cytosol] + maltotriose [cytosol] + phosphate [cytosol]
   Genes: SMU78_RS04610 and SMU78_RS04600 and unknown gene and SMU78_RS04605
   MetaNetX MNXR55689

86. maltose transport via ABC system (MALTabc), EC 3.6.3.19
   ATP [cytosol] + H2O [cytosol] + Maltose [extracellular space] -> ADP [cytosol] + H+ [cytosol] + Maltose [cytosol] + phosphate [cytosol]
   Genes: (SMU78_RS01015 and SMU78_RS01010 and SMU78_RS01020) or (SMU78_RS04595 or SMU78_RS01030) or (SMU78_RS04600 and SMU78_RS04610 and SMU78_RS04605)
   MetaNetX MNXR3403

87. maltose transport via PEP:Pyr PTS (MALTpts)
   Maltose [extracellular space] + Phosphoenolpyruvate [cytosol] -> Maltose 6-phosphate [cytosol] + Pyruvate [cytosol]
   Genes: unknown gene and SMU78_RS06215 and SMU78_RS06215 and SMU78_RS07905
   MetaNetX MNXR3404

88. mannotriose transport via ABC transporter (MANTRabc)
   ATP [cytosol] + H2O [cytosol] + mannotriose (beta-1,4) [extracellular space] -> ADP [cytosol] + H+ [cytosol] + mannotriose (beta-1,4) [cytosol] + phosphate [cytosol]

89. mannose transport via ABC transporter (MANabc)
   ATP [cytosol] + H2O [cytosol] + D-Mannose [extracellular space] -> ADP [cytosol] + H+ [cytosol] + D-Mannose [cytosol] + phosphate [cytosol]

90. D-mannose transport via PEP:Pyr PTS (MANpts)
   D-Mannose [extracellular space] + Phosphoenolpyruvate [cytosol] -> D-Mannose 6-phosphate [cytosol] + Pyruvate [cytosol]
   Genes: SMU78_RS09345 or ((SMU78_RS09355 or SMU78_RS05480) and unknown gene and SMU78_RS09350 and SMU78_RS09355 and SMU78_RS07905)
   MetaNetX MNXR3429

91. melibiose transport via ABC system (import) (MELIBabc)
   ATP [cytosol] + H2O [cytosol] + Melibiose [extracellular space] -> ADP [cytosol] + H+ [cytosol] + Melibiose [cytosol] + phosphate [cytosol]

92. L-methionyl-L-alanine transport via ABC system (METALAabc)
   ATP [cytosol] + H2O [cytosol] + L-methionyl-L-alanine [extracellular space] -> ADP [cytosol] + H+ [cytosol] + L-methionyl-L-alanine [cytosol] + phosphate [cytosol]
   Genes: SMU78_RS02560 or SMU78_RS02570 or SMU78_RS02565 or SMU78_RS02580
   MetaNetX MNXR79907

93. D-methionine transport via ABC system (METDabc)
   ATP [cytosol] + H2O [cytosol] + D-Methionine [extracellular space] -> ADP [cytosol] + H+ [cytosol] + D-Methionine [cytosol] + phosphate [cytosol]
   Genes: SMU78_RS03355 and unknown gene and SMU78_RS03370
   MetaNetX MNXR3489

94. L-methionine S-oxide transport via ABC system (METSOX1abc)
   ATP [cytosol] + H2O [cytosol] + L-Methionine Sulfoxide [extracellular space] -> ADP [cytosol] + H+ [cytosol] + L-Methionine Sulfoxide [cytosol] + phosphate [cytosol]
   Genes: SMU78_RS03370 and unknown gene and SMU78_RS03355
   MetaNetX MNXR3496

95. L-methionine R-oxide transport via ABC system (METSOX2abc)
   ATP [cytosol] + H2O [cytosol] + L-methionine-R-sulfoxide [extracellular space] -> ADP [cytosol] + H+ [cytosol] + L-methionine-R-sulfoxide [cytosol] + phosphate [cytosol]
   Genes: SMU78_RS03355 and unknown gene and SMU78_RS03370
   MetaNetX MNXR27805

96. L-methionine transport via ABC system (METabc)
   ATP [cytosol] + H2O [cytosol] + L-methionine [extracellular space] -> ADP [cytosol] + H+ [cytosol] + L-methionine [cytosol] + phosphate [cytosol]
   Genes: 857122.3.1258_25.peg or 857122.3.1260_23.peg or 857122.3.1264_26.peg or 857122.3.1265_27.peg or 857122.3.1266_28.peg
   MetaNetX MNXR3503

97. mannitol transport via PEP:Pyr PTS (MNLpts)
   D-Mannitol [extracellular space] + Phosphoenolpyruvate [cytosol] -> D-Mannitol 1-phosphate [cytosol] + Pyruvate [cytosol]
   Genes: unknown gene and SMU78_RS07600 and SMU78_RS07610 and SMU78_RS07610 and SMU78_RS07905
   MetaNetX MNXR38088

98. manganese transport via ABC system (MNabc), EC 3.6.3.35
   ATP [cytosol] + H2O [cytosol] + Mn2+ [extracellular space] -> ADP [cytosol] + H+ [cytosol] + Mn2+ [cytosol] + phosphate [cytosol]
   Genes: SMU78_RS08875 and unknown gene and SMU78_RS08870 and SMU78_RS08865
   MetaNetX MNXR19986

99. manganese transport in via proton symport (MNt2)
   H+ [extracellular space] + Mn2+ [extracellular space] -> H+ [cytosol] + Mn2+ [cytosol]
   Genes: SMU78_RS04205
   MetaNetX MNXR69476

100. MOPS transport via ABC system (MOPSabc)
   ATP [cytosol] + H2O [cytosol] + 3-(n-Morpholino)Propanesulfonic Acid [extracellular space] -> ADP [cytosol] + H+ [cytosol] + 3-(n-Morpholino)Propanesulfonic Acid [cytosol] + phosphate [cytosol]
   Genes: SMU78_RS08370 and unknown genes
   MetaNetX MNXR79918

101. methanesulfonate transport via ABC system (periplasm) (MSO3abc)
   ATP [cytosol] + H2O [cytosol] + methanesulfonate [extracellular space] -> ADP [cytosol] + H+ [cytosol] + methanesulfonate [cytosol] + phosphate [cytosol]
   Genes: SMU78_RS08370 and unknown genes
   MetaNetX MNXR3635

102. Nicotinic acid transport in via ABC transporter (NACabc)
   ATP [cytosol] + H2O [cytosol] + Nicotinate [extracellular space] -> ADP [cytosol] + H+ [cytosol] + Nicotinate [cytosol] + phosphate [cytosol]
   Genes: 857122.3.936.peg

103. Nicotinamide transport by proton symport reversible (NCAMt2r)
   H+ [cytosol] + Nicotinamide [cytosol] <-> H+ [extracellular space] + Nicotinamide [extracellular space]
   MetaNetX MNXR29121

104. Transport of Ammonium ion (NH4tb), EC 3.2.1.18
   Ammonium [extracellular space] <-> Ammonium [cytosol]
   MetaNetX MNXR82602

105. NMN permease (NMNP)
   NMN [extracellular space] -> NMN [cytosol]
   Genes: 857122.3.1335_8.peg
   MetaNetX MNXR3830

106. O2 transport in via diffusion (O2t5i)
   O2 [extracellular space] -> O2 [cytosol]

107. Lead (Pb+2) ABC transporter (PBt)
   ATP [cytosol] + H2O [cytosol] + Lead [cytosol] -> ADP [cytosol] + H+ [cytosol] + Lead [extracellular space] + phosphate [cytosol]
   Genes: SMU78_RS06260
   MetaNetX MNXR94339

108. phosphate transport via ABC system (PIabc), EC 3.6.3.27
   ATP [cytosol] + H2O [cytosol] + phosphate [extracellular space] -> ADP [cytosol] + H+ [cytosol] + 2 phosphate [cytosol]
   Genes: SMU78_RS07400 and SMU78_RS07395 and (SMU78_RS07385 or SMU78_RS07380) and SMU78_RS07390
   MetaNetX MNXR4293

109. Pantothenate transport via ECF transporter (PNTOabc)
   ATP [cytosol] + H2O [cytosol] + (R)-Pantothenate [extracellular space] -> ADP [cytosol] + H+ [cytosol] + phosphate [cytosol] + (R)-Pantothenate [cytosol]

110. L-proline transport via ABC system (PROabc)
   ATP [cytosol] + H2O [cytosol] + L-proline [extracellular space] -> ADP [cytosol] + H+ [cytosol] + phosphate [cytosol] + L-proline [cytosol]
   Genes: (SMU78_RS08065 or SMU78_RS07215) or SMU78_RS07210
   MetaNetX MNXR4453

111. Putrescine-ABC transport (PTRCabc), EC 3.6.3.31
   ATP [cytosol] + H2O [cytosol] + Putrescine [extracellular space] -> ADP [cytosol] + H+ [cytosol] + phosphate [cytosol] + Putrescine [cytosol]
   Genes: SMU78_RS03110 and SMU78_RS03100 and SMU78_RS03105 and unknown genes and SMU78_RS03115 and unknown gene
   MetaNetX MNXR29076

112. Pyridoxamine transport via ECF transporter (PYDAMabc)
   ATP [cytosol] + H2O [cytosol] + Pyridoxamine [extracellular space] -> ADP [cytosol] + H+ [cytosol] + phosphate [cytosol] + Pyridoxamine [cytosol]

113. Pyridoxine transport via ECF transporter (PYDXNabc)
   ATP [cytosol] + H2O [cytosol] + Pyridoxine [extracellular space] -> ADP [cytosol] + H+ [cytosol] + phosphate [cytosol] + Pyridoxine [cytosol]
   Genes: 857122.3.1326_17.peg

114. Ubiquinone-8 uptake via ABC transporter (Q8abc)
   ATP [cytosol] + H2O [cytosol] + Ubiquinone-8 [extracellular space] -> ADP [cytosol] + H+ [cytosol] + phosphate [cytosol] + Ubiquinone-8 [cytosol]

115. raffinose transport via ABC system (import) (RAFFabc)
   ATP [cytosol] + H2O [cytosol] + Raffinose [extracellular space] -> ADP [cytosol] + H+ [cytosol] + phosphate [cytosol] + Raffinose [cytosol]

116. riboflavin transport in via proton symport reversible (RIBFLVt2r)
   H+ [extracellular space] + Riboflavin [extracellular space] <-> H+ [cytosol] + Riboflavin [cytosol]
   Genes: SMU78_RS06675
   MetaNetX MNXR4624

117. Riboflavin Transport (ATP Dependent) (RIBFLVt3)
   ATP [cytosol] + H2O [cytosol] + Riboflavin [extracellular space] -> ADP [cytosol] + H+ [cytosol] + phosphate [cytosol] + Riboflavin [cytosol]
   Genes: 857122.3.585.peg
   MetaNetX MNXR104031

118. salicin transport via PEP:Pyr PTS (SALCpts)
   Phosphoenolpyruvate [cytosol] + Salicin [extracellular space] -> Pyruvate [cytosol] + Salicin 6-phosphate [cytosol]
   Genes: SMU78_RS07905 and SMU78_RS03125 and SMU78_RS03125 and unknown gene and SMU78_RS03125
   MetaNetX MNXR55898

119. D sorbitol transport via PEPPyr PTS (SBTpts)
   Phosphoenolpyruvate [cytosol] + D-glucitol [extracellular space] -> Pyruvate [cytosol] + D-Sorbitol 6-phosphate [cytosol]
   Genes: SMU78_RS01160 and SMU78_RS01165 and unknown gene and SMU78_RS01170 and SMU78_RS07905
   MetaNetX MNXR4785

120. D sorbitol transport in via proton symport (SBTt6)
   H+ [extracellular space] + D-glucitol [extracellular space] <-> H+ [cytosol] + D-glucitol [cytosol]
   MetaNetX MNXR27818

121. L-serine reversible transport via proton symport (SERt2r)
   H+ [extracellular space] + L-serine [extracellular space] <-> H+ [cytosol] + L-serine [cytosol]
   MetaNetX MNXR104352

122. sulfate transport in via proton symport (SO4t2)
   H+ [extracellular space] + sulfate [extracellular space] <-> H+ [cytosol] + sulfate [cytosol]
   MetaNetX MNXR4870

123. spermidine transport via ABC system (SPMDabc), EC 3.6.3.31
   ATP [cytosol] + H2O [cytosol] + Spermidine [extracellular space] -> ADP [cytosol] + H+ [cytosol] + phosphate [cytosol] + Spermidine [cytosol]
   Genes: unknown gene and SMU78_RS03105 and unknown gene and SMU78_RS03115 and unknown gene and SMU78_RS03110 and SMU78_RS03100
   MetaNetX MNXR29075

124. stachyose transport via ABC system (import) (STYSabc)
   ATP [cytosol] + H2O [cytosol] + Stachyose [extracellular space] -> ADP [cytosol] + H+ [cytosol] + phosphate [cytosol] + Stachyose [cytosol]

125. Succinate transport via diffusion (SUCCt)
   Succinate [cytosol] <-> Succinate [extracellular space]

126. sucrose transport via PEP:Pyr PTS (SUCpts), EC 2.7.1.69
   Phosphoenolpyruvate [cytosol] + Sucrose [extracellular space] -> Pyruvate [cytosol] + Sucrose 6-phosphate [cytosol]
   Genes: SMU78_RS04030 and SMU78_RS07905 and SMU78_RS04030 and unknown gene
   MetaNetX MNXR4963

127. sulfoacetate transport via ABC system (SULFACabc)
   ATP [cytosol] + H2O [cytosol] + sulfoacetate [extracellular space] -> ADP [cytosol] + H+ [cytosol] + phosphate [cytosol] + sulfoacetate [cytosol]
   Genes: unknown genes and SMU78_RS08370
   MetaNetX MNXR4964

128. taurine transport via ABC system (TAURabc), EC 3.6.3.36
   ATP [cytosol] + H2O [cytosol] + Taurine [extracellular space] -> ADP [cytosol] + H+ [cytosol] + phosphate [cytosol] + Taurine [cytosol]
   Genes: unknown genes and SMU78_RS08370
   MetaNetX MNXR4988

129. thiamine transport via ABC system (THMabc)
   ATP [cytosol] + H2O [cytosol] + Thiamin [extracellular space] -> ADP [cytosol] + H+ [cytosol] + phosphate [cytosol] + Thiamin [cytosol]
   Genes: 857122.3.311.peg
   MetaNetX MNXR5051

130. L-threonine reversible transport via proton symport (THRt2r)
   H+ [extracellular space] + L-threonine [extracellular space] <-> H+ [cytosol] + L-threonine [cytosol]
   MetaNetX MNXR5067

131. trehalose transport via PEP:Pyr PTS (TREpts), EC 2.7.1.69
   Phosphoenolpyruvate [cytosol] + Trehalose [extracellular space] -> Pyruvate [cytosol] + alpha,alpha-Trehalose 6-phosphate [cytosol]
   Genes: unknown gene and SMU78_RS06185 and SMU78_RS06185 and SMU78_RS07905
   MetaNetX MNXR5126

132. uracil transport in via proton symport reversible (URAt2r)
   H+ [extracellular space] + uracil [extracellular space] <-> H+ [cytosol] + uracil [cytosol]
   Genes: SMU78_RS09615 or WP_002277672.1
   MetaNetX MNXR5294

133. L-valine transport via ABC system (VALabc)
   ATP [cytosol] + H2O [cytosol] + L-valine [extracellular space] -> ADP [cytosol] + H+ [cytosol] + phosphate [cytosol] + L-valine [cytosol]
   Genes: 857122.3.1479_22.peg or 857122.3.1480_23.peg or 857122.3.1481_26.peg or 857122.3.1482_25.peg or 857122.3.1483_24.peg
   MetaNetX MNXR5322

134. D-xylitol transport via ABC system (XYLTabc)
   ATP [cytosol] + H2O [cytosol] + xylitol [extracellular space] -> ADP [cytosol] + H+ [cytosol] + phosphate [cytosol] + xylitol [cytosol]

135. zinc transport via ABC system (ZNabc), EC 3.6.3.5
   ATP [cytosol] + H2O [cytosol] + Zinc [extracellular space] -> ADP [cytosol] + H+ [cytosol] + phosphate [cytosol] + Zinc [cytosol]
   Genes: unknown gene and SMU78_RS09055 and (SMU78_RS02315 or SMU78_RS09060)
   MetaNetX MNXR5385

136. Major Facilitator(MFS) TCDB:2.A.1.14.6 (r2137)
   Chloride [extracellular space] <-> Chloride [cytosol]
   Genes: SMU78_RS01985 or SMU78_RS01990
   MetaNetX MNXR1218

137. 7-Aminoclonazepam transport, reversible, hypothetical reaction (t7ACZP)
   7-Aminoclonazepam [extracellular space] <-> 7-Aminoclonazepam [cytosol]

138. 7-Amino Nitrozepam transport, reversible, hypothetical reaction (tANZP)
   7-Amino Nitrozepam [extracellular space] <-> 7-Amino Nitrozepam [cytosol]

139. Chloramphenicol transport, reversible, hypothetical reaction (tCAP)
   Chloramphenicol [extracellular space] <-> Chloramphenicol [cytosol]

140. Clonazepam transport, reversible, hypothetical reaction (tCZP)
   Clonazepam [extracellular space] <-> Clonazepam [cytosol]

141. Nitrosochloramphenicol transport, reversible, hypothetical reaction (tNCAP)
   Nitrosochloramphenicol [extracellular space] <-> Nitrosochloramphenicol [cytosol]

142. Nitrazepam transport, reversible, hypothetical reaction (tNZP)
   Nitrazepam, Benzalin, Neozepam [extracellular space] <-> Nitrazepam, Benzalin, Neozepam [cytosol]

143. Copper transport via ABC system (Cuabc), EC 3.6.3.4
   ATP [cytosol] + Cu2+ [extracellular space] + H2O [cytosol] -> ADP [cytosol] + Cu2+ [cytosol] + H+ [cytosol] + phosphate [cytosol]
   Genes: SMU78_RS06260 or SMU78_RS02295
   MetaNetX MNXR19990

144. Copper export via ATPase (Cut1), EC 3.6.3, 3.6.3.4
   ATP [cytosol] + Cu2+ [cytosol] + H2O [cytosol] -> ADP [cytosol] + Cu2+ [extracellular space] + H+ [cytosol] + phosphate [cytosol]
   Genes: SMU78_RS02295 or SMU78_RS06260
   MetaNetX MNXR19990

145. Folate Transport by ABCa11 (FOLABCCte)
   ATP [cytosol] + Folate [cytosol] + H2O [cytosol] -> ADP [cytosol] + Folate [extracellular space] + H+ [cytosol] + phosphate [cytosol]
   Genes: 857122.3.1198_27.peg or 857122.3.1199_26.peg or 857122.3.1360_25.peg

146. Folate transport via ECF transporter (FOLabc)
   ATP [cytosol] + Folate [extracellular space] + H2O [cytosol] -> ADP [cytosol] + Folate [cytosol] + H+ [cytosol] + phosphate [cytosol]

147. potassium transport via uniport reversible (facilitated diffusion) (Kt1r)
   potassium [extracellular space] <-> potassium [cytosol]
   MetaNetX MNXR3189

148. potassium proton antiporter irreversible (Kt3)
   H+ [extracellular space] + potassium [cytosol] -> H+ [cytosol] + potassium [extracellular space]
   Genes: SMU78_RS06705 or (SMU78_RS06700 or SMU78_RS04635 or SMU78_RS04640)

149. magnesium transport via ABC system (MG2abc), EC 3.6.3.2
   ATP [cytosol] + H2O [cytosol] + magnesium [extracellular space] -> ADP [cytosol] + H+ [cytosol] + magnesium [cytosol] + phosphate [cytosol]
   MetaNetX MNXR3513

150. magnesium transport in/out via permease (no H+) (MGt5)
   magnesium [cytosol] <-> magnesium [extracellular space]
   Genes: I6L88_RS00540 or SMU78_RS03975
   MetaNetX MNXR3516